One subsystem of simulation_71 (FioSysBio/findtargetsweb), a genome-scale metabolic model of Pseudomonas aeruginosa PAO1: 10 reactions and 6 genes.
The model file names no subsystems; reactions are grouped by the subsystem or pathway that their identifiers have in BiGG, VMH, KEGG or MetaCyc, so a group may be only a fragment of its pathway.

1. GTP cyclohydrolase II, EC 3.5.4.25
   3 H2O + GTP => PPi + Formate + H+ + 2,5-Diamino-6-(5'-phosphoribosylamino)-4-pyrimidineone  (cytoplasm)
   Genes: ribB or ribA

2. diaminohydroxyphosphoribosylaminopyrimidine deaminase, EC 3.5.4.26
   H2O + H+ + 2,5-Diamino-6-(5'-phosphoribosylamino)-4-pyrimidineone => NH3 + 5-Amino-6--5-phosphoribosylaminouracil  (cytoplasm)
   Genes: ribD

3. 5-amino-6-(5-phosphoribosylamino)uracil reductase, EC 1.1.1.193
   NADPH + H+ + 5-Amino-6--5-phosphoribosylaminouracil => NADP + 5-Amino-6--5-phosphoribitylaminouracil  (cytoplasm)
   Genes: ribD

4. 5-amino-6-(5-phosphoribosylamino)uracil reductase, EC 1.1.1.193
   NADP + 5-Amino-6--5-phosphoribitylaminouracil => NADPH + H+ + 5-Amino-6--5-phosphoribosylaminouracil  (cytoplasm)
   Genes: ribD

5. FMN adenylyltransferase, EC 2.7.7.2
   ATP + FMN => PPi + FAD  (cytoplasm)
   Genes: ribF

6. riboflavin synthase, EC 2.5.1.9
   2 6-7-Dimethyl-8--1-D-ribityllumazine => Riboflavin + 4--1-D-Ribitylamino-5-aminouracil  (cytoplasm)
   Genes: ribC and ribE

7. riboflavin kinase, EC 2.7.1.26
   ATP + Riboflavin => ADP + FMN  (cytoplasm)
   Genes: ribF

8. riboflavin kinase, EC 2.7.1.26
   ADP + FMN => ATP + Riboflavin  (cytoplasm)
   Genes: ribF

9. riboflavin synthase, EC 2.5.1.78
   4--1-D-Ribitylamino-5-aminouracil + 3-4-dihydroxy-2-butanone4-phosphate => 2 H2O + Phosphate + H+ + 6-7-Dimethyl-8--1-D-ribityllumazine  (cytoplasm)
   Genes: ribE

10. riboflavin synthase, EC 2.5.1.78
   2 H2O + Phosphate + H+ + 6-7-Dimethyl-8--1-D-ribityllumazine => 4--1-D-Ribitylamino-5-aminouracil + 3-4-dihydroxy-2-butanone4-phosphate  (cytoplasm)
   Genes: ribE

Genes: ribD, ribF, ribB, ribA, ribC, ribE

Subsystem: Riboflavin metabolism